Bacillus timonensis JC401 (AlGepe/BioDataAnalysis): Miscellaneous
Organism: Peptoniphilus timonensis JC401
3 reactions and 5 genes.

- H2O + CO2 <-> H+ + Bicarbonate in the cytosol. carboxylic acid dissociation (EC 4.2.1.1), encoded by g.23344.CDS.3447 or g.23344.CDS.4539.
- Hydrogen peroxide + methanol -> 2 H2O + formaldehyde in the cytosol. Peroxidase (multiple substrates) (EC 1.11.1.7), encoded by g.23344.CDS.2066 or g.23344.CDS.3332 or g.23344.CDS.2192.
- H2O + triphosphate(5-) -> H+ + phosphate + Diphosphate in the cytosol. inorganic triphosphatase (EC 3.1.1.4), no gene assigned.